filtered-Reactions.tbl (DriesClose/Validation-PaRMMoSaHN): PWY-8443
Organism: an organism or community that the file does not name
3 reactions and 5 genes.

- L-Serine -> Pyruvate + NH3 in the cytosol. L-serine ammonia-lyase (EC 4.3.1.17, 4.2.1.13), encoded by HFBJIN_22905 and HFBJIN_22910. KEGG R00220, R00223; MetaNetX MNXR104339.
- L-Alanine <-> D-Alanine in the cytosol. alanine racemase (EC 5.1.1.10, 5.1.1.1), encoded by HFBJIN_14255 or HFBJIN_20910. KEGG R00401; MetaNetX MNXR95693.
- L-Threonine -> NH3 + 2-Oxobutyrate in the cytosol. L-threonine ammonia-lyase (2-oxobutanoate-forming) (EC 4.3.1.19, 4.2.1.16), encoded by HFBJIN_08455. KEGG R00996; MetaNetX MNXR104714.